# Cardiolipin Biosynthesis CL(16:0/a-17:0/a-17:0/i-17:0) (SMP0282749)

Organism: Mus musculus
Category: Metabolite Pathway / Metabolic

## Description
Cardiolipin (CL) is an important component of the inner mitochondrial membrane where it constitutes about 20% of the total lipid composition. It is essential for the optimal function of numerous enzymes that are involved in mitochondrial energy metabolism (Wikipedia). Cardiolipin biosynthesis occurs mainly in the mitochondria, but there also exists an alternative synthesis route for CDP-diacylglycerol that takes place in the endoplasmic reticulum. This second route may supplement this pathway. All membrane-localized enzymes are coloured dark green in the image. First, dihydroxyacetone phosphate (or glycerone phosphate) from glycolysis is used by the cytosolic enzyme glycerol-3-phosphate dehydrogenase [NAD(+)] to synthesize sn-glycerol 3-phosphate. Second, the mitochondrial outer membrane enzyme glycerol-3-phosphate acyltransferase esterifies an acyl-group to the sn-1 position of sn-glycerol 3-phosphate to form 1-acyl-sn-glycerol 3-phosphate (lysophosphatidic acid or LPA). Third, the enzyme 1-acyl-sn-glycerol-3-phosphate acyltransferase converts LPA into phosphatidic acid (PA or 1,2-diacyl-sn-glycerol 3-phosphate) by esterifying an acyl-group to the sn-2 position of the glycerol backbone. PA is then transferred to the inner mitochondrial membrane to continue cardiolipin synthesis. Fourth, magnesium-dependent phosphatidate cytidylyltransferase catalyzes the conversion of PA into CDP-diacylglycerol. Fifth, CDP-diacylglycerol--glycerol-3-phosphate 3-phosphatidyltransferase synthesizes phosphatidylglycerophosphate (PGP). Sixth, phosphatidylglycerophosphatase and protein-tyrosine phosphatase dephosphorylates PGP to form phosphatidylglycerol (PG). Last, cardiolipin synthase catalyzes the synthesis of cardiolipin by transferring a phosphatidyl group from a second CDP-diacylglycerol to PG. It requires a divalent metal cation cofactor.

## Proteins
Glycerol-3-phosphate dehydrogenase [NAD(+)], cytoplasmic (Gpd1, P13707); Glycerol-3-phosphate dehydrogenase [NAD(+)], cytoplasmic (Gpd1, Q5DTS5); 1-Acyl-sn-glycerol-3-phosphate acyltransferase epsilon (Agpat5, Q9D1E8); 1-acyl-sn-glycerol-3-phosphate acyltransferase epsilon (Agpat5, Q8CGN6); Phosphatidate cytidylyltransferase 2 (Cds2, Q99L43); Phosphatidate cytidylyltransferase 2 (Cds2, Q6NSU1); CDP-diacylglycerol--glycerol-3-phosphate 3-phosphatidyltransferase, mitochondrial (Pgs1, Q8BHF7); CDP-diacylglycerol--glycerol-3-phosphate 3-phosphatidyltransferase, mitochondrial (Pgs1, Q8R4R7); Phosphatidylglycerophosphatase and protein-tyrosine phosphatase 1 (Ptpmt1, Q66GT5); Phosphatidylglycerophosphatase and protein-tyrosine phosphatase 1 (Ptpmt1, Q9D622); Glycerol-3-phosphate acyltransferase; Cardiolipin synthase

## Genes in the diagram
Gpam, Crls1

## Metabolites
Anteisoheptadecanoyl-CoA; CDP-DG(a-17:0/i-17:0); Coenzyme A; Cytidine monophosphate; Cytidine triphosphate; Dihydroxyacetone phosphate; Glycerol 3-phosphate; Hydrogen Ion; LysoPA(16:0/0:0); NAD; NADH; PG(16:0/16:0); Phosphate; Pyrophosphate; Water

## Reactions among these elements
1. Dihydroxyacetone phosphate + NADH => Glycerol 3-phosphate + NAD; catalyst: Glycerol-3-phosphate dehydrogenase [NAD(+)], cytoplasmic (Gpd1)

## References
PMID 3027100, PMID 3755721, PMID 3015943, PMID 1721057, PMID 16682971, PMID 16141072